One subsystem of A. oryzae genome-scale model (opencobra/cobratoolbox), a genome-scale metabolic model of an organism or community that the file does not name: 6 reactions and 1 gene.

1. Heptaketide synthase
   acetyl-CoA_C23H38N7O17P3S + malonyl-CoA_C24H38N7O19P3S => naphthalene-1,3,6,8-tetrol_C10H8O4  (cytosol)

2. Tetrahydroxynaphthalene reductase, EC 1.1.1.252
   naphthalene-1,3,6,8-tetrol_C10H8O4 + NADPH_C21H30N7O17P3 => scytalone_C10H10O4 + NADP(+)_C21H28N7O17P3  (cytosol)

3. Scytalone dehydratase, EC 4.2.1.94
   scytalone_C10H10O4 => naphthalene-1,3,8-triol_C10H8O3  (cytosol)
   Genes: ZY111007

4. Tetrahydroxynaphthalene reductase, EC 1.1.1.252
   naphthalene-1,3,8-triol_C10H8O3 + NADPH_C21H30N7O17P3 => vermelone_C10H10O3 + NADP(+)_C21H28N7O17P3  (cytosol)

5. Dehydration and reduction
   vermelone_C10H10O3 => 1,8-DHN  (cytosol)

6. Polymerization reaction
   1,8-DHN => melanins  (cytosol)

Subsystem: Pentaketide melanin biosynthesis (DHN)